KBase model GCF_000508225.1: Fatty acid biosynthesis
Organism: Ehrlichia muris AS145
27 reactions and 7 genes.
The model file names no subsystems; reactions are grouped by the subsystem or pathway that their identifiers have in BiGG, VMH, KEGG or MetaCyc, so a group may be only a fragment of its pathway.

reaction | equation | compartment | EC | gene rule | PMID
rxn06672_c0: biotin-carboxyl-carrier-protein:carbon-dioxide ligase (ADP-forming) | ATP + H2CO3 + Holo-[carboxylase] <=> ADP + Phosphate + H+ + Carboxybiotin-carboxyl-carrier protein | cytosol | 6.3.4.14 | MR76_RS02700 | -
rxn05324_c0: Dodecanoyl-[acyl-carrier protein]:malonyl-CoA C-acyltransferase(decarboxylating, oxoacyl- and enoyl-reducing) | NADH + 2 H+ + (2E)-Dodecenoyl-[acp] => NAD + Dodecanoyl-ACP | cytosol | 1.3.1.9, 2.3.1.86 | MR76_RS01330 | -
rxn05345_c0: dodecanoyl-[acyl-carrier-protein]:malonyl-[acyl-carrier-protein] C-acyltransferase (decarboxylating) | Dodecanoyl-ACP + Malonyl-acyl-carrierprotein- => CO2 + 3-oxotetradecanoyl-acp + ACP | cytosol | 2.3.1.179, 2.3.1.180, 2.3.1.41 | MR76_RS02870 and MR76_RS01060 | -
rxn05342_c0: (3R)-3-Hydroxytetradecanoyl-[acyl-carrier-protein]:NADP+ oxidoreductase | NADP + HMA <=> NADPH + 3-oxotetradecanoyl-acp | cytosol | 1.1.1.100, 2.3.1.85, 2.3.1.86 | MR76_RS01880 and MR76_RS01930 | -
rxn05458_c0: [Acyl-carrier-protein] acetyltransferase | CoA + H+ + hexadecanoyl-acp <=> Palmitoyl-CoA + ACP | cytosol | - | MR76_RS03760 | -
rxn05465_c0: Malonyl-CoA:[acyl-carrier-protein] S-malonyltransferase | H+ + Malonyl-CoA + ACP <=> CoA + Malonyl-acyl-carrierprotein- | cytosol | 2.3.1.39, 2.3.1.85, 2.3.1.86 | MR76_RS03760 | -
rxn05346_c0: butyryl-[acyl-carrier protein]:malonyl-[acyl-carrier-protein] C-acyltransferase (decarboxylating) | Butyryl-ACP + Malonyl-acyl-carrierprotein- => CO2 + 3-Oxohexanoyl-[acp] + ACP | cytosol | 2.3.1.179, 2.3.1.180, 2.3.1.41 | MR76_RS02870 and MR76_RS01060 | -
rxn05337_c0: (3R)-3-Hydroxyhexanoyl-[acyl-carrier-protein]:NADP+ oxidoreductase | NADP + D-3-Hydroxyhexanoyl-[acp] <=> NADPH + 3-Oxohexanoyl-[acp] | cytosol | 1.1.1.100, 2.3.1.85, 2.3.1.86 | MR76_RS01880 and MR76_RS01930 | -
rxn05349_c0: acetyl-CoA:[acyl-carrier-protein] S-acetyltransferase | Acetyl-CoA + ACP <=> CoA + Acetyl-ACP | cytosol | 2.3.1.179, 2.3.1.180, 2.3.1.38 | MR76_RS02870 and MR76_RS01060 | -
rxn05347_c0: Acyl-[acyl-carrier-protein]:malonyl-[acyl-carrier-protein] C-acyltransferase (decarboxylating) | Malonyl-acyl-carrierprotein- + Acetyl-ACP => CO2 + Acetoacetyl-ACP + ACP | cytosol | 2.3.1.179, 2.3.1.180, 2.3.1.41 | MR76_RS02870 and MR76_RS01060 | -
rxn05339_c0: (3R)-3-Hydroxybutanoyl-[acyl-carrier protein]:NADP+ oxidoreductase | NADP + (R)-3-Hydroxybutanoyl-[acyl-carrier protein] <=> NADPH + Acetoacetyl-ACP | cytosol | 1.1.1.100, 2.3.1.85, 2.3.1.86 | MR76_RS01880 and MR76_RS01930 | -
rxn09436_c0: fatty-acyl-ACP synthase (n-C14:0ACP), mitochondrial | H2O + 2 NADP + CO2 + Myristoyl-ACP + ACP => 2 NADPH + 2 H+ + Dodecanoyl-ACP + Malonyl-acyl-carrierprotein- | cytosol | - | - | -
rxn05350_c0: hexanoyl-[acyl-carrier protein]:malonyl-[acyl-carrier-protein] C-acyltransferase (decarboxylating) | H+ + Hexanoyl-ACP + Malonyl-acyl-carrierprotein- => CO2 + 3-oxooctanoyl-acp + ACP | cytosol | 2.3.1.179, 2.3.1.180, 2.3.1.41 | MR76_RS02870 and MR76_RS01060 | -
rxn05341_c0: (3R)-3-Hydroxyoctanoyl-[acyl-carrier-protein]:NADP+ oxidoreductase | NADP + (R)-3-Hydroxyoctanoyl-[acyl-carrier protein] <=> NADPH + H+ + 3-oxooctanoyl-acp | cytosol | 1.1.1.100, 2.3.1.85, 2.3.1.86 | MR76_RS01880 and MR76_RS01930 | -
rxn05348_c0: Decanoyl-[acyl-carrier protein]:malonyl-[acyl-carrier-protein] C-acyltransferase (decarboxylating) | Decanoyl-ACP + Malonyl-acyl-carrierprotein- => CO2 + 3-oxododecanoyl-acp + ACP | cytosol | 2.3.1.179, 2.3.1.180, 2.3.1.41 | MR76_RS02870 and MR76_RS01060 | -
rxn05340_c0: (3R)-3-Hydroxydodecanoyl-[acyl-carrier-protein]:NADP+ oxidoreductase | NADP + D-3-Hydroxydodecanoyl-[acp] <=> NADPH + 3-oxododecanoyl-acp | cytosol | 1.1.1.100, 2.3.1.85, 2.3.1.86 | MR76_RS01880 and MR76_RS01930 | -
rxn05344_c0: Tetradecanoyl-[acyl-carrier protein]:malonyl-[acyl-carrier-protein] C-acyltransferase (decarboxylating) | Myristoyl-ACP + Malonyl-acyl-carrierprotein- => CO2 + 3-oxohexadecanoyl-acp + ACP | cytosol | 2.3.1.179, 2.3.1.180, 2.3.1.41 | MR76_RS02870 and MR76_RS01060 | -
rxn05336_c0: (3R)-3-Hydroxypalmitoyl-[acyl-carrier-protein]:NADP+ oxidoreductase | NADP + R-3-hydroxypalmitoyl-acyl-carrierprotein- <=> NADPH + 3-oxohexadecanoyl-acp | cytosol | 1.1.1.100, 2.3.1.85, 2.3.1.86 | MR76_RS01880 and MR76_RS01930 | -
rxn05343_c0: Octanoyl-[acyl-carrier protein]:malonyl-[acyl-carrier-protein] C-acyltransferase (decarboxylating) | Octanoyl-ACP + Malonyl-acyl-carrierprotein- => CO2 + 3-oxodecanoyl-acp + ACP | cytosol | 2.3.1.179, 2.3.1.180, 2.3.1.41 | MR76_RS02870 and MR76_RS01060 | -
rxn05338_c0: (3R)-3-Hydroxydecanoyl-[acyl-carrier-protein]:NADP+ oxidoreductase | NADP + (R)-3-Hydroxydecanoyl-[acyl-carrier protein] <=> NADPH + H+ + 3-oxodecanoyl-acp | cytosol | 1.1.1.100, 2.3.1.85, 2.3.1.86 | MR76_RS01880 and MR76_RS01930 | -
rxn05327_c0: Decanoyl-[acyl-carrier protein]:malonyl-CoA C-acyltransferase(decarboxylating, oxoacyl- and enoyl-reducing) | NADH + 2 H+ + (2E)-Decenoyl-[acp] => NAD + Decanoyl-ACP | cytosol | 1.3.1.9, 2.3.1.86 | MR76_RS01330 | -
rxn05322_c0: Butyryl-[acyl-carrier protein]:malonyl-CoA C-acyltransferase(decarboxylating, oxoacyl- and enoyl-reducing) | NADH + 2 H+ + But-2-enoyl-[acyl-carrier protein] => NAD + Butyryl-ACP | cytosol | 1.3.1.9, 2.3.1.86 | MR76_RS01330 | -
rxn07579_c0: rxn07579 | NADH + H+ + (2E)-Octadecenoyl-[acp] <=> NAD + Stearoyl-[acyl-carrier protein] | cytosol | 1.3.1.-, 1.3.1.9 | MR76_RS01330 | -
rxn05325_c0: Octanoyl-[acyl-carrier protein]:malonyl-CoA C-acyltransferase(decarboxylating, oxoacyl- and enoyl-reducing) | NADH + H+ + (2E)-Octenoyl-[acp] => NAD + Octanoyl-ACP | cytosol | 1.3.1.9, 2.3.1.86 | MR76_RS01330 | -
rxn05328_c0: Hexadecanoyl-[acyl-carrier protein]:malonyl-CoA C-acyltransferase(decarboxylating, oxoacyl- and enoyl-reducing) | NADH + H+ + (2E)-Hexadecenoyl-[acp] => NAD + hexadecanoyl-acp | cytosol | 1.3.1.9, 2.3.1.86 | MR76_RS01330 | -
rxn05323_c0: Tetradecanoyl-[acyl-carrier protein]:malonyl-CoA C-acyltransferase(decarboxylating, oxoacyl- and enoyl-reducing) | NADH + 2 H+ + (2E)-Tetradecenoyl-[acp] => NAD + Myristoyl-ACP | cytosol | 1.3.1.9, 2.3.1.86 | MR76_RS01330 | -
rxn05326_c0: Hexanoyl-[acyl-carrier protein]:malonyl-CoA C-acyltransferase(decarboxylating, oxoacyl- and enoyl-reducing) | NADH + H+ + (2E)-Hexenoyl-[acp] => NAD + Hexanoyl-ACP | cytosol | 1.3.1.9, 2.3.1.86 | MR76_RS01330 | -

Genes: MR76_RS02870, MR76_RS01060, MR76_RS02700, MR76_RS01330, MR76_RS03760, MR76_RS01880, MR76_RS01930